modelPP_galactosidase (edkerk/pcSecYeastSpecies): Tryptophan metabolism
Organism: Komagataella phaffii GS115
6 reactions.
The model file names no subsystems; reactions are grouped by the subsystem or pathway that their identifiers have in BiGG, VMH, KEGG or MetaCyc, so a group may be only a fragment of its pathway.

1. Quinolinate Synthase (Eukaryotic) (QUILSYN)
   2-Amino-3-carboxymuconate semialdehyde → H2O + H+ + Quinolinate  (cytoplasm)

2. 5-Hydroxyindoleacetaldehyde:oxygen oxidoreductase (5HOXINDACTO2OX), EC 1.2.3.1
   H2O + Oxygen + 5-Hydroxyindoleacetaldehyde → H+ + H2O2 + 5-Hydroxyindoleacetate  (cytoplasm)

3. picolinic acid decarboxylase (PCLAD), EC 4.1.1.45
   H+ + 2-Amino-3-carboxymuconate semialdehyde → CO2 + 2-Aminomuconate semialdehyde  (cytoplasm)

4. aminomuconate-semialdehyde dehydrogenase (AM6SAD), EC 1.2.1.32
   H2O + NAD+ + 2-Aminomuconate semialdehyde → 2 H+ + NADH + 2-Aminomuconate  (cytoplasm)

5. 2-aminomuconate reductase (AMCOXO), EC 1.5.1.-
   H2O + H+ + NADH + 2-Aminomuconate → Ammonium + NAD+ + 2-Oxoadipate  (cytoplasm)

6. L-tryptophan:oxygen 2-oxidoreductase (decarboxylating) (TRPOX), EC 1.4.3.2
   Oxygen + L-Tryptophan → H2O + CO2 + Indole-3-acetamide  (cytoplasm)